# Tryptophan metabolism - Acinetobacter baumannii AB031
KEGG pathway abaa00380
Organism: Acinetobacter baumannii AB031 (Prokaryotes > Bacteria > other Gammaproteobacteria > Acinetobacter)
Projected from a reference pathway through KEGG orthologs, so not all of it need apply to this organism.
Class: Metabolism > Amino acid metabolism

## Reactions
* 3-Hydroxy-L-kynurenine => 3-Hydroxyanthranilate. 3-Hydroxy-L-kynurenine + H2O <=> 3-Hydroxyanthranilate + L-Alanine (R02668, EC 3.7.1.3). Catalysed by kynureninase: IX88_11985.
* 3-Hydroxyanthranilate => Cinnavalininate. 2 3-Hydroxyanthranilate + 4 Oxygen <=> Cinnavalininate + 2 Superoxide + 2 Hydrogen peroxide + 2 H+ (R02670, EC 1.11.1.21, 1.11.1.6). Catalysed by catalase: IX88_08615, katE (IX88_08890); catalase-peroxidase: IX88_04340.
* (Indol-3-yl)acetamide => Indole-3-acetate. (Indol-3-yl)acetamide + H2O <=> Indole-3-acetate + Ammonia (R03096, EC 3.5.1.4). Catalysed by amidase: IX88_11500.
* L-Formylkynurenine => Formylanthranilate. L-Formylkynurenine + H2O <=> Formylanthranilate + L-Alanine (R03936, EC 3.7.1.3). Catalysed by kynureninase: IX88_11985.
* L-Kynurenine => Anthranilate. L-Kynurenine + H2O <=> Anthranilate + L-Alanine (R00987, EC 3.7.1.3). Catalysed by kynureninase: IX88_11985.
* 2-Oxoadipate => Glutaryl-CoA. 2-Oxoadipate + CoA + NAD+ <=> Glutaryl-CoA + CO2 + NADH + H+ (R01933, EC 1.2.1.-). Catalysed by dihydrolipoyl dehydrogenase: IX88_10470, IX88_16685, IX88_17845; 2-oxoglutarate dehydrogenase E2 component (dihydrolipoamide succinyltransferase): IX88_16690.
* Glutaryl-CoA => Crotonoyl-CoA. Glutaryl-CoA + Electron-transferring flavoprotein <=> Crotonoyl-CoA + Reduced electron-transferring flavoprotein + CO2 (R02488, EC 1.3.8.6). Catalysed by glutaryl-CoA dehydrogenase: IX88_05565.
* Crotonoyl-CoA => (S)-3-Hydroxybutanoyl-CoA. (S)-3-Hydroxybutanoyl-CoA <=> Crotonoyl-CoA + H2O (R03026, EC 4.2.1.17). Catalysed by enoyl-CoA hydratase: IX88_02835, IX88_08735; 3-hydroxyacyl-CoA dehydrogenase / enoyl-CoA hydratase / 3-hydroxybutyryl-CoA epimerase: IX88_17450; 3-hydroxyacyl-CoA dehydrogenase / enoyl-CoA hydratase / 3-hydroxybutyryl-CoA epimerase / enoyl-CoA isomerase: fadB (IX88_03830).
* (S)-3-Hydroxybutanoyl-CoA => Acetoacetyl-CoA. (S)-3-Hydroxybutanoyl-CoA + NAD+ <=> Acetoacetyl-CoA + NADH + H+ (R01975, EC 1.1.1.35). Catalysed by 3-hydroxyacyl-CoA dehydrogenase / enoyl-CoA hydratase / 3-hydroxybutyryl-CoA epimerase: IX88_17450; 3-hydroxyacyl-CoA dehydrogenase / enoyl-CoA hydratase / 3-hydroxybutyryl-CoA epimerase / enoyl-CoA isomerase: fadB.
* Acetoacetyl-CoA => Acetyl-CoA. 2 Acetyl-CoA <=> CoA + Acetoacetyl-CoA (R00238, EC 2.3.1.9). Catalysed by acetyl-CoA C-acetyltransferase: IX88_10600, IX88_12810, IX88_17400, IX88_17445.
